# Biosynthesis of nucleotide sugars - Bifidobacterium fermentum
KEGG pathway bfk01250
Organism: Bifidobacterium fermentum (Prokaryotes > Bacteria > Actinomycetota > Bifidobacterium)
Projected from a reference pathway through KEGG orthologs, so not all of it need apply to this organism.
Class: Pathway map

[UDP-MurNAc biosynthesis, Fru-6P => UDP-MurNAc (module M00995, complete in this genome)]
1. D-Fructose 6-phosphate => D-Glucosamine 6-phosphate. L-Glutamine + D-Fructose 6-phosphate <=> L-Glutamate + D-Glucosamine 6-phosphate (R00768, EC 2.6.1.16). Catalysed by glutamine---fructose-6-phosphate transaminase (isomerizing): glmS (QN062_09545).
2. D-Glucosamine 6-phosphate => alpha-D-Glucosamine 1-phosphate. alpha-D-Glucosamine 1-phosphate <=> D-Glucosamine 6-phosphate (R02060, EC 5.4.2.10). Catalysed by phosphoglucosamine mutase: glmM (QN062_03565).
3. alpha-D-Glucosamine 1-phosphate => N-Acetyl-alpha-D-glucosamine 1-phosphate. Acetyl-CoA + alpha-D-Glucosamine 1-phosphate <=> CoA + N-Acetyl-alpha-D-glucosamine 1-phosphate (R05332, EC 2.3.1.157). Catalysed by bifunctional UDP-N-acetylglucosamine pyrophosphorylase / glucosamine-1-phosphate N-acetyltransferase: glmU (QN062_00600).
4. N-Acetyl-alpha-D-glucosamine 1-phosphate => UDP-N-acetyl-alpha-D-glucosamine. UTP + N-Acetyl-alpha-D-glucosamine 1-phosphate <=> Diphosphate + UDP-N-acetyl-alpha-D-glucosamine (R00416, EC 2.7.7.23). Catalysed by bifunctional UDP-N-acetylglucosamine pyrophosphorylase / glucosamine-1-phosphate N-acetyltransferase: glmU.
5. UDP-N-acetyl-alpha-D-glucosamine => UDP-N-acetyl-3-(1-carboxyvinyl)-D-glucosamine. Phosphoenolpyruvate + UDP-N-acetyl-alpha-D-glucosamine <=> UDP-N-acetyl-3-(1-carboxyvinyl)-D-glucosamine + Orthophosphate (R00660, EC 2.5.1.7). Catalysed by UDP-N-acetylglucosamine 1-carboxyvinyltransferase: murA (QN062_05125).
6. UDP-N-acetyl-3-(1-carboxyvinyl)-D-glucosamine => UDP-N-acetylmuramate. UDP-N-acetylmuramate + NAD+ <=> UDP-N-acetyl-3-(1-carboxyvinyl)-D-glucosamine + NADH + H+ (R03191, EC 1.3.1.98). Catalysed by UDP-N-acetylmuramate dehydrogenase: QN062_03755. Alternatively: UDP-N-acetylmuramate + NADP+ <=> UDP-N-acetyl-3-(1-carboxyvinyl)-D-glucosamine + NADPH + H+ (R03192, EC 1.3.1.98). Catalysed by UDP-N-acetylmuramate dehydrogenase: QN062_03755.

[UDP-Glc biosynthesis, Glc => UDP-Glc (module M00549, complete in this genome)]
1. alpha-D-Glucose => alpha-D-Glucose 6-phosphate. ATP + alpha-D-Glucose <=> ADP + alpha-D-Glucose 6-phosphate (R01786, EC 2.7.1.2). Catalysed by glucokinase: QN062_00780, QN062_05050, QN062_09505. Alternatively: Polyphosphate + alpha-D-Glucose <=> Polyphosphate + alpha-D-Glucose 6-phosphate (R02189, EC 2.7.1.63). Catalysed by polyphosphate glucokinase: QN062_02870.
2. alpha-D-Glucose 6-phosphate => D-Glucose 1-phosphate. D-Glucose 1-phosphate <=> alpha-D-Glucose 6-phosphate (R00959, EC 5.4.2.2). Catalysed by phosphoglucomutase: pgm (QN062_08420).
3. D-Glucose 1-phosphate => UDP-glucose. UTP + D-Glucose 1-phosphate <=> Diphosphate + UDP-glucose (R00289, EC 2.7.7.9). Catalysed by UTP--glucose-1-phosphate uridylyltransferase: QN062_01615.

[dTDP-L-Rha biosynthesis, Glc-1P => dTDP-L-Rha (module M00793, complete in this genome)]
1. D-Glucose 1-phosphate => dTDP-glucose. dTTP + D-Glucose 1-phosphate <=> Diphosphate + dTDP-glucose (R02328, EC 2.7.7.24). Catalysed by glucose-1-phosphate thymidylyltransferase: rfbA (QN062_05280).
2. dTDP-glucose => dTDP-4-oxo-6-deoxy-D-glucose. dTDP-glucose <=> dTDP-4-oxo-6-deoxy-D-glucose + H2O (R06513, EC 4.2.1.46). Catalysed by dTDP-glucose 4,6-dehydratase: rfbB (QN062_05315).
3. dTDP-4-oxo-6-deoxy-D-glucose <=> dTDP-4-dehydro-beta-L-rhamnose (R06514, EC 5.1.3.13). Catalysed by dTDP-4-dehydrorhamnose 3,5-epimerase/reductase: QN062_05310.
4. dTDP-4-dehydro-beta-L-rhamnose => dTDP-L-rhamnose. dTDP-L-rhamnose + NADP+ <=> dTDP-4-dehydro-beta-L-rhamnose + NADPH + H+ (R02777, EC 1.1.1.133). Catalysed by dTDP-4-dehydrorhamnose 3,5-epimerase/reductase: QN062_05310.

[UDP-Gal biosynthesis, Gal => UDP-Gal (module M00554, complete in this genome)]
1. alpha-D-Galactose => alpha-D-Galactose 1-phosphate. ATP + alpha-D-Galactose <=> ADP + alpha-D-Galactose 1-phosphate (R01092, EC 2.7.1.6). Catalysed by galactokinase: galK (QN062_03640).
2. alpha-D-Galactose 1-phosphate => UDP-alpha-D-galactose. UDP-glucose + alpha-D-Galactose 1-phosphate <=> D-Glucose 1-phosphate + UDP-alpha-D-galactose (R00955, EC 2.7.7.12). Catalysed by UDPglucose--hexose-1-phosphate uridylyltransferase: galT (QN062_03645).

[UDP-Galf biosynthesis, UDP-Glc => UDP-Galf (module M01004, complete in this genome)]
1. UDP-glucose <=> UDP-alpha-D-galactose (R00291, EC 5.1.3.2). Catalysed by UDP-glucose 4-epimerase: galE (QN062_08690).
2. UDP-alpha-D-galactose <=> UDP-alpha-D-galactofuranose (R00505, EC 5.4.99.9). Catalysed by UDP-galactopyranose mutase: glf (QN062_07720).

[GDP-Man biosynthesis, Fru-6P => GDP-Man (module M01000, partly present)]
1. D-Fructose 6-phosphate <=> D-Mannose 6-phosphate. D-Mannose 6-phosphate <=> D-Fructose 6-phosphate (R00772, EC 5.3.1.8). Catalysed by mannose-6-phosphate isomerase: manA (QN062_08505).
2. D-Mannose 6-phosphate => D-Mannose 1-phosphate. Reaction R01818. No gene is listed for this step.
3. D-Mannose 1-phosphate => GDP-mannose. GTP + D-Mannose 1-phosphate <=> Diphosphate + GDP-mannose (R00885, EC 2.7.7.13). Catalysed by mannose-1-phosphate guanylyltransferase: QN062_08050.

[Further reactions]
D-Ribulose 5-phosphate => D-Arabinose 5-phosphate. D-Arabinose 5-phosphate <=> D-Ribulose 5-phosphate (R01530, EC 5.3.1.13). Catalysed by arabinose-5-phosphate isomerase: QN062_06180.
UDP-glucose => UDP-glucuronate. UDP-glucose + H2O + 2 NAD+ <=> UDP-glucuronate + 2 NADH + 2 H+ (R00286, EC 1.1.1.22). Catalysed by UDPglucose 6-dehydrogenase: QN062_05355.
UDP-N-acetyl-alpha-D-glucosamine <=> UDP-N-acetyl-D-mannosamine (R00420, EC 5.1.3.14). Catalysed by UDP-N-acetylglucosamine 2-epimerase (non-hydrolysing): wecB (QN062_08730).
D-Glucose 1-phosphate => ADP-glucose. ATP + D-Glucose 1-phosphate <=> Diphosphate + ADP-glucose (R00948, EC 2.7.7.27). Catalysed by glucose-1-phosphate adenylyltransferase: glgC (QN062_02355).
alpha-D-Glucose 6-phosphate <=> D-Fructose 6-phosphate (R13199, EC 5.3.1.9). Catalysed by glucose-6-phosphate isomerase: pgi (QN062_08055).
UDP-L-arabinose <=> UDP-L-arabinofuranose (R09009, EC 5.4.99.9). Catalysed by UDP-galactopyranose mutase: glf.
D-Fructose => D-Fructose 6-phosphate. ATP + D-Fructose <=> ADP + D-Fructose 6-phosphate (R00760, EC 2.7.1.4). Catalysed by fructokinase: QN062_00880.

[Modules complete in this genome]
UDP-Glc biosynthesis, Glc => UDP-Glc (M00549)
UDP-Gal biosynthesis, Gal => UDP-Gal (M00554)
dTDP-L-Rha biosynthesis, Glc-1P => dTDP-L-Rha (M00793)
UDP-GlcNAc biosynthesis, prokaryotes, Fru-6P => UDP-GlcNAc (M00909)
UDP-MurNAc biosynthesis, Fru-6P => UDP-MurNAc (M00995)
UDP-Galf biosynthesis, UDP-Glc => UDP-Galf (M01004)
